AGORA 1.03 Aeromonas veronii B565: Nucleotide salvage pathway
Organism: Aeromonas veronii B565
4 reactions and 4 genes.

1. Adenine Phosphoribosyltransferase, EC 2.4.2.7, 2.4.2.8
   Adenine + 5-Phospho-alpha-D-ribose 1-diphosphate → AMP + Diphosphate  (cytosol)
   Genes: g.3886.peg.634

2. Guanine Phosphoribosyltransferase, EC 2.4.2.22, 2.4.2.7, 2.4.2.8
   Guanine + 5-Phospho-alpha-D-ribose 1-diphosphate → GMP + Diphosphate  (cytosol)
   Genes: g.3886.peg.3034 or g.3886.peg.2817

3. Hypoxanthine Phosphoribosyltransferase (Hypoxanthine), EC 2.4.2.8
   Hypoxanthine + 5-Phospho-alpha-D-ribose 1-diphosphate → IMP + Diphosphate  (cytosol)
   Genes: g.3886.peg.3034

4. uracil phosphoribosyltransferase, EC 2.4.2.9
   5-Phospho-alpha-D-ribose 1-diphosphate + uracil → Diphosphate + UMP  (cytosol)
   Genes: unknown gene and g.3886.peg.1417

Genes: g.3886.peg.634, g.3886.peg.3034, g.3886.peg.2817, g.3886.peg.1417